iHsaEC21_CLEAN_with_HMPV_VBOF (MSBIDynamics/HMPV-Host-VBOF): Hyaluronan metabolism
Organism: an organism or community that the file does not name
4 reactions and 6 genes.
The model file names no subsystems; reactions are grouped by the subsystem or pathway that their identifiers have in BiGG, VMH, KEGG or MetaCyc, so a group may be only a fragment of its pathway.

1. beta-glucuronidase, lysosomal (GLCAASE8ly)
   hyaluronan + H2O → D-Glucuronate + hyaluronan degradation product 1  (compartment l)
   Genes: GUSB
   MetaNetX MNXR100162

2. beta-N-acetylhexosaminidase, lysosomal (NACHEX27ly)
   H2O + hyaluronan degradation product 1 → N-Acetyl-D-glucosamine + hyaluronan biosynthesis, precursor 1  (compartment l)
   Genes: HEXA or HEXB or (HEXA and HEXB)
   MetaNetX MNXR101827

3. beta-glucuronidase, lysosomal (GLCAASE9ly)
   hyaluronan biosynthesis, precursor 1 + 2 H2O → N-Acetyl-D-glucosamine + D-Glucuronate  (compartment l)
   Genes: GUSB
   MetaNetX MNXR100163

4. hyaluronan synthase (HAS1)
   UDP-N-acetyl-D-glucosamine [CCO-CYTOSOL] + UDP-D-glucuronate [CCO-CYTOSOL] → 2 H+ [CCO-CYTOSOL] + hyaluronan biosynthesis, precursor 1 [CCO-EXTRACELLULAR] + 2 UDP [CCO-CYTOSOL]
   Genes: HAS3 or HAS3 or HAS2 or HAS1
   MetaNetX MNXR100558